Nicotinate and nicotinamide metabolism in Lactobacillus crispatus
Subsystem of Lactobacillus crispatus JV-V01 (Tjmoutinho/Lactobacillus), a genome-scale metabolic model of Lactobacillus crispatus. It holds 8 reactions and 7 genes.
The model file names no subsystems; reactions are grouped by the subsystem or pathway that their identifiers have in BiGG, VMH, KEGG or MetaCyc, so a group may be only a fragment of its pathway.

reaction | equation | compartment | EC | gene rule | PMID
Nicotinamide amidohydrolase | H2O + Nicotinamide => NH3 + Niacin | cytosol | 3.5.1.19, 3.5.1.4 | 491076_._4_._peg_._1065 | -
Nicotinate D-ribonucleotide:diphosphate phosphoribosyltransferase | PPi + Nicotinate ribonucleotide <=> PRPP + Niacin | cytosol | 2.4.2.11 | 491076_._4_._peg_._1891 | -
Nicotinate-nucleotide:pyrophosphate phosphoribosyltransferase (carboxylating) | H+ + PRPP + Quinolinate => CO2 + PPi + Nicotinate ribonucleotide | cytosol | 2.4.2.19 | 491076_._4_._peg_._237 | -
ATP:nicotinamide-nucleotide adenylyltransferase | ATP + Nicotinate ribonucleotide <=> PPi + Deamido-NAD | cytosol | 2.7.7.1, 2.7.7.18 | 491076_._4_._peg_._1156 or 491076_._4_._peg_._1156 | -
deamido-NAD+:ammonia ligase (AMP-forming) | ATP + NH3 + Deamido-NAD => NAD + PPi + AMP + 2 H+ | cytosol | 6.3.1.5, 6.3.5.1 | 491076_._4_._peg_._1892 | -
ATP:N-ribosylnicotinamide 5'-phosphotransferase | ATP + N-Ribosylnicotinamide <=> ADP + H+ + Nicotinamide ribonucleotide | cytosol | 2.7.1.22 | 491076_._4_._peg_._852 | -
ATP:nicotinamide-nucleotide adenylyltransferase | ATP + Nicotinamide ribonucleotide <=> NAD + PPi | cytosol | 2.7.7.1, 2.7.7.18 | 491076_._4_._peg_._1156 | -
ATP:NAD+ 2'-phosphotransferase | ATP + NAD <=> NADP + ADP + H+ | cytosol | 2.7.1.23 | 491076_._4_._peg_._469 | -

Genes: 491076_._4_._peg_._237, 491076_._4_._peg_._1065, 491076_._4_._peg_._1156, 491076_._4_._peg_._1891, 491076_._4_._peg_._852, 491076_._4_._peg_._469, 491076_._4_._peg_._1892